1747.94 (emmamglass/Bacterial_Pathogens_GENRE_Database): Glutathione metabolism
Organism: Cutibacterium acnes
5 reactions and 7 genes.
The model file names no subsystems; reactions are grouped by the subsystem or pathway that their identifiers have in BiGG, VMH, KEGG or MetaCyc, so a group may be only a fragment of its pathway.
Identifiers like tgr:Tgr7_0127 are KEGG genes, often of other species, which seem to stand in for this genome's matching genes.

- Oxidized glutathione + NADPH + H+ ⇌ 2 GSH + NADP in the cytosol. Glutathione Reductase (Nadph) (EC 1.6.4.2, 1.8.1.7), encoded by tgr:Tgr7_0127 or llm:llmg_2331.
- R-S-Cysteinylglycine + H2O ⇌ R-S-Alanine + Glycine in the cytosol. Cytosol Aminopeptidase (EC 3.4.11.1, 3.4.11.2, 3.4.11.23), encoded by cacn:RN83_04025 or pad:TIIST44_00945 or pad:TIIST44_02675.
- Cys-Gly + H2O ⇌ Glycine + L-Cysteine in the cytosol. L-cysteinylglycine dipeptidase (EC 3.4.11.1, 3.4.11.2, 3.4.11.23), encoded by cacn:RN83_04025 or pad:TIIST44_00945 or pad:TIIST44_02675.
- Cadaverine + S-Adenosylmethioninamine ⇌ Aminopropylcadaverine + H+ + 5-Methylthioadenosine in the cytosol. S-adenosylmethioninamine:cadaverine 3-aminopropyltransferase (EC 2.5.1.16), encoded by odi:ODI_R0484.
- NADP + Isocitrate → NADPH + CO2 + 2-Oxoglutarate in the cytosol. Isocitrate Dehydrogenase (Nadp+) (EC 1.1.1.42), encoded by pad:TIIST44_01510.